. (ModelSEED/MicrobiomeNotebooks): One carbon pool by folate
Organism: Olsenella uli DSM 7084
8 reactions and 7 genes.
The model file names no subsystems; reactions are grouped by the subsystem or pathway that their identifiers have in BiGG, VMH, KEGG or MetaCyc, so a group may be only a fragment of its pathway.

1. 5,10-methylenetetrahydrofolate:NADP+ oxidoreductase, EC 1.5.1.5
   NADP + 5-10-Methylenetetrahydrofolate <=> NADPH + 5-10-Methenyltetrahydrofolate  (cytosol)
   Genes: JJBAFO_09080

2. 5,10-Methenyltetrahydrofolate 5-hydrolase(decyclizing), EC 3.5.4.9
   H2O + 5-10-Methenyltetrahydrofolate <=> H+ + 10-Formyltetrahydrofolate  (cytosol)
   Genes: JJBAFO_09080

3. 5-Formiminotetrahydrofolate ammonia-lyase (cyclizing), EC 4.3.1.4
   NH3 + 5-10-Methenyltetrahydrofolate => 2 H+ + 5-Formiminotetrahydrofolate  (cytosol)
   Genes: JJBAFO_09085

4. rxn03005, EC 2.1.2.2
   2 H+ + Tetrahydrofolate + N-Formyl-GAR <=> H2O + 5-10-Methenyltetrahydrofolate + GAR  (cytosol)
   Genes: JJBAFO_03780

5. 5-Formyltetrahydrofolate cyclo-ligase (ADP-forming), EC 6.3.3.2
   ATP + 5-Formyltetrahydrofolate => ADP + Phosphate + 5-10-Methenyltetrahydrofolate  (cytosol)
   Genes: JJBAFO_08830 or JJBAFO_09100

6. Formate:tetrahydrofolate ligase (ADP-forming), EC 6.3.4.3
   ATP + Formate + Tetrahydrofolate => ADP + Phosphate + 10-Formyltetrahydrofolate  (cytosol)
   Genes: JJBAFO_09090

7. 5,6,7,8-Tetrahydrofolate:NADP+ oxidoreductase, EC 1.5.1.3
   NADP + Tetrahydrofolate <=> NADPH + H+ + Dihydrofolate  (cytosol)
   Genes: JJBAFO_09025

8. Dihydrofolate:NADP+ oxidoreductase, EC 1.5.1.3
   NADP + Dihydrofolate <=> NADPH + H+ + Folate  (cytosol)
   Genes: JJBAFO_09025